Pathway: Fatty acid biosynthesis - Sphingomonas sp. NIBR02145
KEGG pathway spnb00061
Organism: Sphingomonas sp. NIBR02145 (Prokaryotes > Bacteria > Alphaproteobacteria > Sphingomonas)
The steps and any description are KEGG's general ones. This genome's genes are matched to them by orthology.
Only part of this genome's gene assignments is listed here.
Class: Metabolism > Lipid metabolism

[Fatty acid biosynthesis, elongation (module M00083, complete in this genome)]
1. Acetyl-[acyl-carrier protein] + Malonyl-[acyl-carrier protein] => Acetoacetyl-[acp]. Acetyl-[acyl-carrier protein] + Malonyl-[acyl-carrier protein] <=> Acetoacetyl-[acp] + CO2 + Acyl-carrier protein (R04355, EC 2.3.1.179). Catalysed by 3-oxoacyl-[acyl-carrier-protein] synthase II: fabF (O3305_02900).
2. Acetoacetyl-[acp] <=> (3R)-3-Hydroxybutanoyl-[acyl-carrier protein]. (3R)-3-Hydroxybutanoyl-[acyl-carrier protein] + NADP+ <=> Acetoacetyl-[acp] + NADPH + H+ (R04533, EC 1.1.1.100). Catalysed by 3-oxoacyl-[acyl-carrier protein] reductase: O3305_02270, O3305_17950.
3. (3R)-3-Hydroxybutanoyl-[acyl-carrier protein] <=> But-2-enoyl-[acyl-carrier protein]. (3R)-3-Hydroxybutanoyl-[acyl-carrier protein] <=> But-2-enoyl-[acyl-carrier protein] + H2O (R04428, EC 4.2.1.59). Catalysed by 3-hydroxyacyl-[acyl-carrier-protein] dehydratase: fabZ (O3305_05155).
4. But-2-enoyl-[acyl-carrier protein] <=> Butyryl-[acp]. Butyryl-[acp] + NAD+ <=> But-2-enoyl-[acyl-carrier protein] + NADH + H+ (R04429, EC 1.3.1.9). Catalysed by enoyl-[acyl-carrier protein] reductase I: fabI (O3305_16530). Alternatively: Butyryl-[acp] + NADP+ <=> But-2-enoyl-[acyl-carrier protein] + NADPH + H+ (R04430, EC 1.3.1.10). Catalysed by enoyl-[acyl-carrier protein] reductase I: fabI.
5. Butyryl-[acp] + Malonyl-[acyl-carrier protein] => 3-Oxohexanoyl-[acp]. Butyryl-[acp] + Malonyl-[acyl-carrier protein] <=> 3-Oxohexanoyl-[acp] + CO2 + Acyl-carrier protein (R04952, EC 2.3.1.179). Catalysed by 3-oxoacyl-[acyl-carrier-protein] synthase II: fabF.
6. 3-Oxohexanoyl-[acp] <=> (3R)-3-Hydroxyhexanoyl-[acyl-carrier protein]. (3R)-3-Hydroxyhexanoyl-[acyl-carrier protein] + NADP+ <=> 3-Oxohexanoyl-[acp] + NADPH + H+ (R04953, EC 1.1.1.100). Catalysed by 3-oxoacyl-[acyl-carrier protein] reductase: O3305_02270, O3305_17950.
7. (3R)-3-Hydroxyhexanoyl-[acyl-carrier protein] <=> trans-Hex-2-enoyl-[acp]. (3R)-3-Hydroxyhexanoyl-[acyl-carrier protein] <=> trans-Hex-2-enoyl-[acp] + H2O (R04954, EC 4.2.1.59). Catalysed by 3-hydroxyacyl-[acyl-carrier-protein] dehydratase: fabZ.
8. trans-Hex-2-enoyl-[acp] <=> Hexanoyl-[acp]. Hexanoyl-[acp] + NAD+ <=> trans-Hex-2-enoyl-[acp] + NADH + H+ (R04955, EC 1.3.1.9). Catalysed by enoyl-[acyl-carrier protein] reductase I: fabI. Alternatively: Hexanoyl-[acp] + NADP+ <=> trans-Hex-2-enoyl-[acp] + NADPH + H+ (R04956, EC 1.3.1.10). Catalysed by enoyl-[acyl-carrier protein] reductase I: fabI.
9. Hexanoyl-[acp] + Malonyl-[acyl-carrier protein] => 3-Oxooctanoyl-[acp]. Hexanoyl-[acp] + Malonyl-[acyl-carrier protein] <=> 3-Oxooctanoyl-[acp] + CO2 + Acyl-carrier protein (R04957, EC 2.3.1.179). Catalysed by 3-oxoacyl-[acyl-carrier-protein] synthase II: fabF.
10. 3-Oxooctanoyl-[acp] <=> (3R)-3-Hydroxyoctanoyl-[acyl-carrier protein]. (3R)-3-Hydroxyoctanoyl-[acyl-carrier protein] + NADP+ <=> 3-Oxooctanoyl-[acp] + NADPH + H+ (R04536, EC 1.1.1.100). Catalysed by 3-oxoacyl-[acyl-carrier protein] reductase: O3305_02270, O3305_17950.
11. (3R)-3-Hydroxyoctanoyl-[acyl-carrier protein] <=> trans-Oct-2-enoyl-[acp]. (3R)-3-Hydroxyoctanoyl-[acyl-carrier protein] <=> trans-Oct-2-enoyl-[acp] + H2O (R04537, EC 4.2.1.59). Catalysed by 3-hydroxyacyl-[acyl-carrier-protein] dehydratase: fabZ.
12. trans-Oct-2-enoyl-[acp] <=> Octanoyl-[acp]. Octanoyl-[acp] + NAD+ <=> trans-Oct-2-enoyl-[acp] + NADH + H+ (R04958, EC 1.3.1.9). Catalysed by enoyl-[acyl-carrier protein] reductase I: fabI. Alternatively: Octanoyl-[acp] + NADP+ <=> trans-Oct-2-enoyl-[acp] + NADPH + H+ (R04959, EC 1.3.1.10). Catalysed by enoyl-[acyl-carrier protein] reductase I: fabI.
13. Octanoyl-[acp] + Malonyl-[acyl-carrier protein] => 3-Oxodecanoyl-[acp]. Octanoyl-[acp] + Malonyl-[acyl-carrier protein] <=> 3-Oxodecanoyl-[acp] + CO2 + Acyl-carrier protein (R04960, EC 2.3.1.179). Catalysed by 3-oxoacyl-[acyl-carrier-protein] synthase II: fabF.
14. 3-Oxodecanoyl-[acp] <=> (3R)-3-Hydroxydecanoyl-[acyl-carrier protein]. (3R)-3-Hydroxydecanoyl-[acyl-carrier protein] + NADP+ <=> 3-Oxodecanoyl-[acp] + NADPH (R04534, EC 1.1.1.100). Catalysed by 3-oxoacyl-[acyl-carrier protein] reductase: O3305_02270, O3305_17950.
15. (3R)-3-Hydroxydecanoyl-[acyl-carrier protein] <=> trans-Dec-2-enoyl-[acp]. (3R)-3-Hydroxydecanoyl-[acyl-carrier protein] <=> trans-Dec-2-enoyl-[acp] + H2O (R04535, EC 4.2.1.59). Catalysed by 3-hydroxyacyl-[acyl-carrier-protein] dehydratase: fabZ.
16. trans-Dec-2-enoyl-[acp] <=> Decanoyl-[acp]. Decanoyl-[acp] + NAD+ <=> trans-Dec-2-enoyl-[acp] + NADH + H+ (R04961, EC 1.3.1.9). Catalysed by enoyl-[acyl-carrier protein] reductase I: fabI. Alternatively: Decanoyl-[acp] + NADP+ <=> trans-Dec-2-enoyl-[acp] + NADPH + H+ (R04962, EC 1.3.1.10). Catalysed by enoyl-[acyl-carrier protein] reductase I: fabI.
17. Decanoyl-[acp] + Malonyl-[acyl-carrier protein] => 3-Oxododecanoyl-[acp]. Decanoyl-[acp] + Malonyl-[acyl-carrier protein] <=> 3-Oxododecanoyl-[acp] + CO2 + Acyl-carrier protein (R04963, EC 2.3.1.179). Catalysed by 3-oxoacyl-[acyl-carrier-protein] synthase II: fabF.
18. 3-Oxododecanoyl-[acp] <=> (3R)-3-Hydroxydodecanoyl-[acyl-carrier protein]. (3R)-3-Hydroxydodecanoyl-[acyl-carrier protein] + NADP+ <=> 3-Oxododecanoyl-[acp] + NADPH + H+ (R04964, EC 1.1.1.100). Catalysed by 3-oxoacyl-[acyl-carrier protein] reductase: O3305_02270, O3305_17950.
19. (3R)-3-Hydroxydodecanoyl-[acyl-carrier protein] <=> trans-Dodec-2-enoyl-[acp]. (3R)-3-Hydroxydodecanoyl-[acyl-carrier protein] <=> trans-Dodec-2-enoyl-[acp] + H2O (R04965, EC 4.2.1.59). Catalysed by 3-hydroxyacyl-[acyl-carrier-protein] dehydratase: fabZ.
20. trans-Dodec-2-enoyl-[acp] <=> Dodecanoyl-[acyl-carrier protein]. Dodecanoyl-[acyl-carrier protein] + NAD+ <=> trans-Dodec-2-enoyl-[acp] + NADH + H+ (R04724, EC 1.3.1.9). Catalysed by enoyl-[acyl-carrier protein] reductase I: fabI. Alternatively: Dodecanoyl-[acyl-carrier protein] + NADP+ <=> trans-Dodec-2-enoyl-[acp] + NADPH + H+ (R04725, EC 1.3.1.10). Catalysed by enoyl-[acyl-carrier protein] reductase I: fabI.
21. Dodecanoyl-[acyl-carrier protein] + Malonyl-[acyl-carrier protein] => 3-Oxotetradecanoyl-[acp]. Dodecanoyl-[acyl-carrier protein] + Malonyl-[acyl-carrier protein] <=> 3-Oxotetradecanoyl-[acp] + CO2 + Acyl-carrier protein (R04726, EC 2.3.1.179). Catalysed by 3-oxoacyl-[acyl-carrier-protein] synthase II: fabF.
22. 3-Oxotetradecanoyl-[acp] <=> (3R)-3-Hydroxytetradecanoyl-[acyl-carrier protein]. (3R)-3-Hydroxytetradecanoyl-[acyl-carrier protein] + NADP+ <=> 3-Oxotetradecanoyl-[acp] + NADPH + H+ (R04566, EC 1.1.1.100). Catalysed by 3-oxoacyl-[acyl-carrier protein] reductase: O3305_02270, O3305_17950.
23. (3R)-3-Hydroxytetradecanoyl-[acyl-carrier protein] <=> trans-Tetradec-2-enoyl-[acp]. (3R)-3-Hydroxytetradecanoyl-[acyl-carrier protein] <=> trans-Tetradec-2-enoyl-[acp] + H2O (R04568, EC 4.2.1.59). Catalysed by 3-hydroxyacyl-[acyl-carrier-protein] dehydratase: fabZ.
24. trans-Tetradec-2-enoyl-[acp] <=> Tetradecanoyl-[acp]. Tetradecanoyl-[acp] + NAD+ <=> trans-Tetradec-2-enoyl-[acp] + NADH + H+ (R04966, EC 1.3.1.9). Catalysed by enoyl-[acyl-carrier protein] reductase I: fabI. Alternatively: Tetradecanoyl-[acp] + NADP+ <=> trans-Tetradec-2-enoyl-[acp] + NADPH + H+ (R04967, EC 1.3.1.10). Catalysed by enoyl-[acyl-carrier protein] reductase I: fabI.
25. Tetradecanoyl-[acp] + Malonyl-[acyl-carrier protein] => 3-Oxohexadecanoyl-[acp]. Tetradecanoyl-[acp] + Malonyl-[acyl-carrier protein] <=> 3-Oxohexadecanoyl-[acp] + CO2 + Acyl-carrier protein (R04968, EC 2.3.1.179). Catalysed by 3-oxoacyl-[acyl-carrier-protein] synthase II: fabF.
26. 3-Oxohexadecanoyl-[acp] <=> (3R)-3-Hydroxypalmitoyl-[acyl-carrier protein]. (3R)-3-Hydroxypalmitoyl-[acyl-carrier protein] + NADP+ <=> 3-Oxohexadecanoyl-[acp] + NADPH + H+ (R04543, EC 1.1.1.100). Catalysed by 3-oxoacyl-[acyl-carrier protein] reductase: O3305_02270, O3305_17950.
27. (3R)-3-Hydroxypalmitoyl-[acyl-carrier protein] <=> trans-Hexadec-2-enoyl-[acp]. (3R)-3-Hydroxypalmitoyl-[acyl-carrier protein] <=> trans-Hexadec-2-enoyl-[acp] + H2O (R04544, EC 4.2.1.59). Catalysed by 3-hydroxyacyl-[acyl-carrier-protein] dehydratase: fabZ.
28. trans-Hexadec-2-enoyl-[acp] <=> Hexadecanoyl-[acp]. Hexadecanoyl-[acp] + NAD+ <=> trans-Hexadec-2-enoyl-[acp] + NADH + H+ (R04969, EC 1.3.1.9). Catalysed by enoyl-[acyl-carrier protein] reductase I: fabI. Alternatively: Hexadecanoyl-[acp] + NADP+ <=> trans-Hexadec-2-enoyl-[acp] + NADPH + H+ (R04970, EC 1.3.1.10). Catalysed by enoyl-[acyl-carrier protein] reductase I: fabI.

[Further reactions]
- Acetyl-CoA <=> Malonyl-CoA. ATP + Acetyl-CoA + HCO3- <=> ADP + Orthophosphate + Malonyl-CoA (R00742, EC 6.4.1.2). Catalysed by acetyl-CoA carboxylase, biotin carboxylase subunit: accC (O3305_22220); acetyl-CoA carboxylase carboxyl transferase subunit beta: accD (O3305_04795); acetyl-CoA carboxylase biotin carboxyl carrier protein: accB (O3305_22225).
- Malonyl-CoA => Malonyl-[acyl-carrier protein]. Malonyl-CoA + Acyl-carrier protein <=> CoA + Malonyl-[acyl-carrier protein] (R01626, EC 2.3.1.39). Catalysed by [acyl-carrier-protein] S-malonyltransferase: fabD (O3305_02880).
- Hexadecanoic acid => Palmitoyl-CoA. ATP + Hexadecanoic acid + CoA <=> AMP + Palmitoyl-CoA + Diphosphate (R01280, EC 6.2.1.3). Catalysed by long-chain-fatty-acid---CoA ligase: O3305_19025, O3305_21445.
- Acyl-[acyl-carrier protein] + Malonyl-[acyl-carrier protein] => 3-Oxoacyl-[acyl-carrier protein]. Acyl-[acyl-carrier protein] + Malonyl-[acyl-carrier protein] <=> 3-Oxoacyl-[acyl-carrier protein] + CO2 + Acyl-carrier protein (R02768, EC 2.3.1.179). Catalysed by 3-oxoacyl-[acyl-carrier-protein] synthase II: fabF.
- 3-Oxoacyl-[acyl-carrier protein] <=> (3R)-3-Hydroxyacyl-[acyl-carrier protein]. (3R)-3-Hydroxyacyl-[acyl-carrier protein] + NADP+ <=> 3-Oxoacyl-[acyl-carrier protein] + NADPH + H+ (R02767, EC 1.1.1.100). Catalysed by 3-oxoacyl-[acyl-carrier protein] reductase: O3305_02270, O3305_17950.
- (3R)-3-Hydroxyacyl-[acyl-carrier protein] <=> trans-2,3-Dehydroacyl-[acyl-carrier protein]. (3R)-3-Hydroxyacyl-[acyl-carrier protein] <=> trans-2,3-Dehydroacyl-[acyl-carrier protein] + H2O (R10208, EC 4.2.1.59). Catalysed by 3-hydroxyacyl-[acyl-carrier-protein] dehydratase: fabZ.
- trans-2,3-Dehydroacyl-[acyl-carrier protein] <=> Acyl-[acyl-carrier protein]. Acyl-[acyl-carrier protein] + NAD+ <=> trans-2,3-Dehydroacyl-[acyl-carrier protein] + NADH + H+ (R01403, EC 1.3.1.9). Catalysed by enoyl-[acyl-carrier protein] reductase I: fabI.
- trans-2,3-Dehydroacyl-[acyl-carrier protein] <=> Acyl-[acyl-carrier protein]. Acyl-[acyl-carrier protein] + NADP+ <=> trans-2,3-Dehydroacyl-[acyl-carrier protein] + NADPH + H+ (R01404, EC 1.3.1.10). Catalysed by enoyl-[acyl-carrier protein] reductase I: fabI.
- Hexadecanoyl-[acp] + Malonyl-[acyl-carrier protein] => 3-Oxostearoyl-[acp]. Hexadecanoyl-[acp] + Malonyl-[acyl-carrier protein] <=> 3-Oxostearoyl-[acp] + Acyl-carrier protein + CO2 (R07762, EC 2.3.1.179). Catalysed by 3-oxoacyl-[acyl-carrier-protein] synthase II: fabF.
- 3-Oxostearoyl-[acp] <=> (3R)-3-Hydroxyoctadecanoyl-[acyl-carrier protein]. 3-Oxostearoyl-[acp] + NADPH + H+ <=> (3R)-3-Hydroxyoctadecanoyl-[acyl-carrier protein] + NADP+ (R07763, EC 1.1.1.100). Catalysed by 3-oxoacyl-[acyl-carrier protein] reductase: O3305_02270, O3305_17950.
- (3R)-3-Hydroxyoctadecanoyl-[acyl-carrier protein] <=> (2E)-Octadecenoyl-[acp]. (3R)-3-Hydroxyoctadecanoyl-[acyl-carrier protein] <=> (2E)-Octadecenoyl-[acp] + H2O (R07764, EC 2.3.1.-, 4.2.1.-). Catalysed by 3-hydroxyacyl-[acyl-carrier-protein] dehydratase: fabZ.
- (2E)-Octadecenoyl-[acp] <=> Octadecanoyl-[acyl-carrier protein]. (2E)-Octadecenoyl-[acp] + NADH + H+ <=> Octadecanoyl-[acyl-carrier protein] + NAD+ (R07765, EC 1.3.1.9). Catalysed by enoyl-[acyl-carrier protein] reductase I: fabI.
- Long-chain fatty acid => Long-chain acyl-CoA. ATP + Long-chain fatty acid + CoA <=> AMP + Diphosphate + Long-chain acyl-CoA (R00390, EC 6.2.1.3). Catalysed by long-chain-fatty-acid---CoA ligase: O3305_19025, O3305_21445.

[Modules complete in this genome]
- beta-Oxidation, acyl-CoA synthesis (M00086)
- Fatty acid biosynthesis, elongation (M00083)
